SRR9220622.asm1 (Gibbons-Lab/2021_microbiome_course_data): Energy Production and Conversion
Organism: an organism or community that the file does not name
11 reactions and 9 genes.
The model file names no subsystems; reactions are grouped by the subsystem or pathway that their identifiers have in BiGG, VMH, KEGG or MetaCyc, so a group may be only a fragment of its pathway.

1. Salicin 6-phosphate glucohydrolase (6PHBG2)
   H2O + Salicin 6-phosphate <-> 2-(Hydroxymethyl)phenol + Beta D glucose 6 phosphate  (cytosol)
   Genes: k141_156_60

2. Acylphosphatase (2) (ACYP_3)
   Acetyl phosphate + H2O -> Acetate + H+ + Phosphate  (cytosol)
   Genes: k141_209_30

3. Acetyl-CoA synthetase (ACS_1)
   Acetate + ATP + CoA -> Acetyl-CoA + AMP + Diphosphate  (cytosol)
   Genes: k141_449_55

4. Isocitrate:NADP+ oxidoreductase (decarboxylating) (ICITRED)
   Isocitrate + NADP+ <-> H+ + NADPH + Oxalosuccinate  (cytosol)
   Genes: k141_518_1

5. Oxalosuccinate carboxy-lyase (2-oxoglutarate-forming) (OSUCCL)
   H+ + Oxalosuccinate -> 2-Oxoglutarate + CO2  (cytosol)
   Genes: k141_518_1

6. Lactate-quinone oxidoreductase (L_LACD3_1)
   L-Lactate + Menaquinone 7 -> Menaquinol 7 + Pyruvate  (cytosol)
   Genes: k141_549_45

7. Pyruvate:menaquinone oxidoreductase (POX3)
   H2O + Menaquinone 7 + Pyruvate -> Acetate + CO2 + Menaquinol 7  (cytosol)
   Genes: k141_538_104

8. Malate dehydrogenase (menaquinone 7 as acceptor) (MDH3_1)
   L-Malate + Menaquinone 7 -> Menaquinol 7 + Oxaloacetate  (cytosol)
   Genes: k141_549_45

9. Phosphofructokinase (s7p) (PFK_4)
   ATP + Sedoheptulose 7-phosphate -> ADP + Sedoheptulose 1,7-bisphosphate + H+  (cytosol)
   Genes: k141_343_48

10. Glyceraldehyde-3-phosphate dehydrogenase (GAPD_1)
   Glyceraldehyde 3-phosphate + NAD+ + Phosphate -> 3-Phospho-D-glyceroyl phosphate + NADH + H+  (cytosol)
   Genes: k141_115_13

11. Glyceraldehyde-3-phosphate dehydrogenase (NADP) (GAPDy)
   3-Phospho-D-glyceroyl phosphate + NADPH + H+ -> Glyceraldehyde 3-phosphate + NADP+ + Phosphate  (cytosol)
   Genes: k141_156_37

Genes: k141_156_60, k141_449_55, k141_209_30, k141_115_13, k141_156_37, k141_518_1, k141_549_45, k141_343_48, k141_538_104